# Starch and sucrose metabolism - Streptococcus suis S735 (serotype 2)
KEGG pathway sup00500
Organism: Streptococcus suis S735 (serotype 2) (Prokaryotes > Bacteria > Bacilli > Streptococcus)
The steps and any description are KEGG's general ones. This genome's genes are matched to them by orthology.
Class: Metabolism > Carbohydrate metabolism

Glycogen biosynthesis, glucose-1P => glycogen/starch (module M00854, complete in this genome):
1) D-Glucose 1-phosphate => UDP-glucose. UTP + D-Glucose 1-phosphate <=> Diphosphate + UDP-glucose (R00289, EC 2.7.7.9). Catalysed by UTP--glucose-1-phosphate uridylyltransferase: YYK_08815.
2) UDP-glucose => Amylose. Reaction R00292. No gene is listed for this step.
3) From the substrate of step 1: D-Glucose 1-phosphate => ADP-glucose. ATP + D-Glucose 1-phosphate <=> Diphosphate + ADP-glucose (R00948, EC 2.7.7.27). Catalysed by glucose-1-phosphate adenylyltransferase: YYK_04120, YYK_04125.
4) ADP-glucose => Amylose. ADP-glucose + Amylose <=> ADP + Amylose (R02421, EC 2.4.1.21). Catalysed by starch synthase: YYK_04130.
5) Amylose <=> Starch (R02110, EC 2.4.1.18). Catalysed by 1,4-alpha-glucan branching enzyme: YYK_04135.

Glycogen degradation, glycogen => glucose-6P (module M00855, complete in this genome):
1) Starch => D-Glucose 1-phosphate. Starch + Orthophosphate <=> Amylose + D-Glucose 1-phosphate (R02111, EC 2.4.1.1). Catalysed by glycogen phosphorylase: YYK_01680, YYK_06070; 4-alpha-glucanotransferase: YYK_01675, YYK_09225; pullulanase: YYK_09255.
2) D-Glucose 1-phosphate <=> D-Glucose 6-phosphate (R08639, EC 5.4.2.2). Catalysed by phosphoglucomutase: YYK_03050.

Further reactions:
  D-Glucose => D-Glucose 6-phosphate. ATP + D-Glucose <=> ADP + D-Glucose 6-phosphate (R00299, EC 2.7.1.2). Catalysed by glucokinase: YYK_03710.
  D-Glucose 6-phosphate <=> D-Fructose 6-phosphate (R00771, EC 5.3.1.9). Catalysed by glucose-6-phosphate isomerase: pgi (YYK_08855).
  alpha,alpha'-Trehalose 6-phosphate => D-Glucose + D-Glucose 6-phosphate. H2O + alpha,alpha'-Trehalose 6-phosphate <=> D-Glucose + D-Glucose 6-phosphate (R00837, EC 3.2.1.93). Catalysed by trehalose-6-phosphate hydrolase: YYK_00985.
  alpha,alpha-Trehalose => alpha,alpha'-Trehalose 6-phosphate. alpha,alpha-Trehalose + Protein N(pi)-phospho-L-histidine <=> alpha,alpha'-Trehalose 6-phosphate + Protein histidine (R02780, EC 2.7.1.201). Catalysed by trehalose PTS system EIIBC or EIIBCA component: YYK_01005.
  Cellobiose => D-Glucose. Cellobiose + H2O <=> 2 D-Glucose (R00306, EC 3.2.1.21). Catalysed by beta-glucosidase: YYK_09290, YYK_09300.
  Cellobiose => 6-Phospho-beta-D-glucosyl-(1,4)-D-glucose. Protein N(pi)-phospho-L-histidine + Cellobiose <=> Protein histidine + 6-Phospho-beta-D-glucosyl-(1,4)-D-glucose (R11172, EC 2.7.1.205). Catalysed by cellobiose PTS system EIIA component: YYK_03155, YYK_08960; cellobiose PTS system EIIB component: YYK_03160, YYK_08965; cellobiose PTS system EIIC component: YYK_00900, YYK_03165, YYK_08950.
  6-Phospho-beta-D-glucosyl-(1,4)-D-glucose => D-Glucose 6-phosphate + D-Glucose. 6-Phospho-beta-D-glucosyl-(1,4)-D-glucose + H2O <=> D-Glucose + D-Glucose 6-phosphate (R00839, EC 3.2.1.86). Catalysed by 6-phospho-beta-glucosidase: YYK_08985; 6-phospho-beta-glucosidase: YYK_00795, YYK_06290, YYK_08980.
  Cellodextrin => Cellobiose + D-Glucose. Cellodextrin + (n-2) H2O <=> (n-2) D-Glucose + Cellobiose (R02887, EC 3.2.1.21). Catalysed by beta-glucosidase: YYK_09290, YYK_09300.
  Maltose => Maltose 6'-phosphate. Protein N(pi)-phospho-L-histidine + Maltose <=> Protein histidine + Maltose 6'-phosphate (R04111, EC 2.7.1.208). Catalysed by maltose PTS system EIICB or EIICBA component: YYK_01695.
  Maltose 6'-phosphate => Maltose. Maltose 6'-phosphate + H2O <=> Maltose + Orthophosphate (R10486, EC 3.1.3.90). Catalysed by maltose 6'-phosphate phosphatase: YYK_01690.
  Maltose => D-Glucose + Amylose. Amylose + n D-Glucose <=> n Maltose (R05196, EC 2.4.1.25). Catalysed by 4-alpha-glucanotransferase: YYK_01675, YYK_09225.
  Sucrose => D-Glucose + D-Fructose. Sucrose + H2O <=> D-Fructose + D-Glucose (R00801, EC 3.2.1.26). Catalysed by beta-fructofuranosidase: YYK_05575, YYK_07765.
  D-Fructose => D-Fructose 6-phosphate. ATP + D-Fructose <=> ADP + D-Fructose 6-phosphate (R00760, EC 2.7.1.4). Catalysed by fructokinase: YYK_07755.
  Sucrose <=> D-Fructose + D-Glucose 1-phosphate. Sucrose + Orthophosphate <=> D-Fructose + D-Glucose 1-phosphate (R00803, EC 2.4.1.7). Catalysed by sucrose phosphorylase: YYK_06510.
  Sucrose => Sucrose 6-phosphate. Sucrose + Protein N(pi)-phospho-L-histidine <=> Sucrose 6-phosphate + Protein histidine (R00811, EC 2.7.1.211). Catalysed by sucrose PTS system EIIBCA or EIIBC component: YYK_08295, YYK_07760.
  Sucrose 6-phosphate => D-Fructose + D-Glucose 6-phosphate. Sucrose 6-phosphate + H2O <=> D-Fructose + D-Glucose 6-phosphate (R03921, EC 3.2.1.26). Catalysed by beta-fructofuranosidase: YYK_05575, YYK_07765.
  beta-D-Glucoside => D-Glucose. beta-D-Glucoside + H2O <=> D-Glucose + ROH (R03527, EC 3.2.1.21). Catalysed by beta-glucosidase: YYK_09290, YYK_09300.

Modules complete in this genome:
  Glycogen degradation, glycogen => glucose-6P (M00855)
  Glycogen biosynthesis, glucose-1P => glycogen/starch (M00854)
